Stanieria-Cyanosphaera (paromita98/RECONSTRUCTION-OF-GENOME-SCALE-METABOLIC-MODEL): incomplete reductive TCA cycle
Organism: Stanieria cyanosphaera
9 reactions and 3 genes.

1. (S)-malate hydro-lyase (fumarate-forming) (rxn00799_c0), EC 4.2.1.2
   L-Malate ⇌ H2O + Fumarate  (cytosol)
   Genes: NC_019748_1_273229_274602

2. fumarate reductase (rxn08527_c0), EC 1.3.5.1
   Fumarate + Menaquinol 8 → Succinate + Menaquinone 8  (cytosol)
   Genes: NC_019748_1_1570805_1570092 and NC_019748_1_2134632_2136218

3. Succinate:CoA ligase (ADP-forming) (rxn00285_c0), EC 6.2.1.5
   ATP + CoA + Succinate ⇌ Phosphate + ADP + Succinyl-CoA  (cytosol)

4. fumarate reductase complex (i.e. FRD, involved in anaerobic respiration, repressed in aerobic respiration) (rxn09272_c0), EC 1.3.5.1
   Succinate + Ubiquinone-8 → Fumarate + Ubiquinol-8  (cytosol)
   Genes: NC_019748_1_2134632_2136218

5. fumarate reductase (rxn08528_c0), EC 1.3.5.1
   Fumarate + 2-Demethylmenaquinol 8 → Succinate + 2-Demethylmenaquinone 8  (cytosol)
   Genes: NC_019748_1_1570805_1570092 and NC_019748_1_2134632_2136218

6. Succinic dehydrogenase (rxn09417_c0), EC 1.3.5.1
   Succinate + Ubiquinone-6 → Fumarate + Ubiquinol-6  (cytosol)
   Genes: NC_019748_1_2134632_2136218

7. succinate dehydrogenase (menaquinol 7:0 proton) (rxn13706_c0), EC 1.3.5.1
   Fumarate [cytosol] + mql7 [extracellular space] ⇌ Succinate [cytosol] + Menaquinone 7 [extracellular space]
   Genes: NC_019748_1_1570805_1570092 and NC_019748_1_2134632_2136218

8. succinate dehydrogenase (methylmenaquinol 7: 0proton) (rxn13707_c0), EC 1.3.5.1
   Fumarate [cytosol] + methymenaquinol 7 [extracellular space] → Succinate [cytosol] + methylmenaquinone 7 [extracellular space]
   Genes: NC_019748_1_1570805_1570092 and NC_019748_1_2134632_2136218

9. Itaconate:CoA ligase (ADP-forming) (rxn01731_c0), EC 6.2.1.5
   H+ + ATP + CoA + Itaconate ⇌ Phosphate + ADP + Itaconyl-CoA  (cytosol)